Propanoate metabolism in Limosilactobacillus equigenerosi
Subsystem of Lactobacillus equigenerosi strain NRIC 0697 (Tjmoutinho/Lactobacillus), a genome-scale metabolic model of Limosilactobacillus equigenerosi. It holds 7 reactions and 7 genes.
The model file names no subsystems; reactions are grouped by the subsystem or pathway that their identifiers have in BiGG, VMH, KEGG or MetaCyc, so a group may be only a fragment of its pathway.

reaction | equation | compartment | EC | gene rule | PMID
(S)-2-Methyl-3-oxopropanoyl-CoA:pyruvate carboxyltransferase | Pyruvate + D-methylmalonyl-CoA <=> Oxaloacetate + Propionyl-CoA | cytosol | 2.1.3.1 | 417373_._4_._peg_._568 | -
Malonyl-CoA:pyruvate carboxytransferase | Pyruvate + Malonyl-CoA <=> Acetyl-CoA + Oxaloacetate | cytosol | 2.1.3.1 | 417373_._4_._peg_._568 | -
propanoyl-CoA:phosphate propanoyltransferase | Phosphate + Propionyl-CoA <=> CoA + Propionyl phosphate | cytosol | 2.3.1.-, 2.3.1.222, 2.3.1.8 | 417373_._4_._peg_._309 | -
ATP:propanoate phosphotransferase | ATP + Propionate <=> ADP + Propionyl phosphate | cytosol | 2.7.2.1, 2.7.2.15 | 417373_._4_._peg_._1535 | -
3-oxopropanoate:NADP+ oxidoreductase (CoA-malonylating) | NADP + CoA + 3-Oxopropanoate <=> NADPH + H+ + Malonyl-CoA | cytosol | 1.2.1.-, 1.2.1.18, 1.2.1.75 | 417373_._4_._peg_._499 | -
2-Hydroxybutyrate:NAD+ oxidoreductase | NAD + 2-Hydroxybutyrate <=> NADH + H+ + 2-Oxobutyrate | cytosol | 1.1.1.27 | 417373_._4_._peg_._1019 or 417373_._4_._peg_._1140 or 417373_._4_._peg_._1400 | -
propanoyl-CoA:formate C-propanoyltransferase | CoA + 2-Oxobutyrate => Formate + Propionyl-CoA | cytosol | 2.3.1.-, 2.3.1.54 | - | -